StreptococcusInfantis.mdl (vicru93/Community-scale-metabolic-modelling-in-AD): Valine, leucine and isoleucine degradation
Organism: an organism or community that the file does not name
3 reactions and 2 genes.
The model file names no subsystems; reactions are grouped by the subsystem or pathway that their identifiers have in BiGG, VMH, KEGG or MetaCyc, so a group may be only a fragment of its pathway.

reaction | equation | compartment | EC | gene rule | PMID
L-Isoleucine:2-oxoglutarate aminotransferase | 2-Oxoglutarate + L-Isoleucine <=> L-Glutamate + 3MOP | cytosol | 2.6.1.42 | REF_Streptococcus_infantis_RAST.CDS.1027 and REF_Streptococcus_infantis_RAST.CDS.1027_mRNA | -
L-Valine:2-oxoglutarate aminotransferase | 2-Oxoglutarate + L-Valine <=> L-Glutamate + 3-Methyl-2-oxobutanoate | cytosol | 2.6.1.42, 2.6.1.6 | REF_Streptococcus_infantis_RAST.CDS.1027 and REF_Streptococcus_infantis_RAST.CDS.1027_mRNA | -
L-Leucine:2-oxoglutarate aminotransferase | 2-Oxoglutarate + L-Leucine <=> L-Glutamate + 4MOP | cytosol | 2.6.1.42, 2.6.1.6, 2.6.1.67 | REF_Streptococcus_infantis_RAST.CDS.1027 and REF_Streptococcus_infantis_RAST.CDS.1027_mRNA | -